One subsystem of AGORA2 Staphylococcus aureus M1068, a genome-scale metabolic model of Staphylococcus aureus M1068, version 2.01: 24 reactions and 18 genes.

reaction | equation | compartment | EC | gene rule | PMID
4-amino-4-deoxychorismate synthase | chorismate + L-glutamine → 4-amino-4-deoxychorismate + L-glutamate | cytosol | 2.6.1.85 | 1169263.3.633_21.peg or 1169263.3.634_22.peg | -
4-aminobenzoate synthase | 4-amino-4-deoxychorismate → 4-Aminobenzoate + H+ + Pyruvate | cytosol | 4.1.3.38 | 1169263.3.634_22.peg or 1169263.3.635.peg | -
dihydropteroate synthase | 2-Amino-4-hydroxy-6-hydroxymethyl-7,8-dihydropteridine + 4-Aminobenzoate → Dihydropteroate + H2O | cytosol | 2.5.1.15 | WW1_RS06210 | -
dihydrofolate synthase | ATP + Dihydropteroate + L-glutamate → ADP + 7,8-Dihydrofolate + H+ + phosphate | cytosol | 6.3.2.12 | 1169263.3.1533_11_19.peg | -
dihydrofolate reductase | 7,8-Dihydrofolate + NADP+ ⇌ Folate + NADPH | cytosol | 1.5.1.3 | WW1_RS10575 | -
Dihydrofolate Reductase | 7,8-Dihydrofolate + H+ + NADPH ⇌ NADP+ + 5,6,7,8-Tetrahydrofolate | cytosol | 1.5.1.3 | 1169263.3.1297_12.peg | -
TetrahydrofolateL-glutamate gamma-ligase (ADP-forming) | ATP + L-glutamate + 5,6,7,8-Tetrahydrofolate → ADP + H+ + phosphate + Tetrahydrofolyl-[Glu](2) | cytosol | 6.3.2.17 | 1169263.3.1533_11_19.peg | -
Formate-Tetrahydrofolate Ligase | ATP + Formate + 5,6,7,8-Tetrahydrofolate → 10-Formyltetrahydrofolate + ADP + phosphate | cytosol | 6.3.2.17 | WW1_RS12050 | -
Folylpolyglutamate Synthetase (10Fthf) | 10-Formyltetrahydrofolate + ATP + 4 L-glutamate → 10-formyltetrahydrofolate-[Glu](5) + ADP + 3 H2O + H+ + phosphate | cytosol | 6.3.2.17 | WW1_RS11715 and WW1_RS11715 | -
Methenyltetrahydrofolate Cyclohydrolase | H2O + 5,10-Methenyltetrahydrofolate ⇌ 10-Formyltetrahydrofolate + H+ | cytosol | 3.5.4.9 | WW1_RS12050 or (WW1_RS08760 and WW1_RS08760) | -
dihydropteroate synthase | 2-Amino-4-hydroxy-6-hydroxymethyl-7,8-dihydropteridine diphosphate + 4-Aminobenzoate → Dihydropteroate + Diphosphate | cytosol | 2.5.1.15 | 1169263.3.434.peg | -
alkaline phosphatase (Dihydroneopterin) | 7,8-dihydroneopterin 3-triphosphate(4-) + 3 H2O → Dihydroneopterin + 2 H+ + 3 phosphate | cytosol | 3.1.3.1 | WW1_RS16845 | -
dihydroneopterin aldolase | Dihydroneopterin → 2-Amino-4-hydroxy-6-hydroxymethyl-7,8-dihydropteridine + glycolaldehyde | cytosol | 4.1.2.25 | 1169263.3.435_7.peg | -
2-amino-4-hydroxy-6-hydroxymethyldihydropteridine diphosphokinase | 2-Amino-4-hydroxy-6-hydroxymethyl-7,8-dihydropteridine + ATP → 2-Amino-4-hydroxy-6-hydroxymethyl-7,8-dihydropteridine diphosphate + AMP + H+ | cytosol | 2.7.6.3 | 1169263.3.436.peg | -
Meso-diaminopimelate D-dehydrogenase | meso-2,6-Diaminoheptanedioate + H2O + NADP+ ⇌ H+ + L-2-Amino-6-oxopimelate + NADPH + Ammonium | cytosol | 1.4.1.16 | 1169263.3.1272.peg | -
Dihydroneopterin triphosphate pyrophosphatase | 7,8-dihydroneopterin 3-triphosphate(4-) + H2O → Dihydroneopterin monophosphate + H+ + Diphosphate | cytosol | 3.6.1.- | - | -
Dihydroneopterin monophosphate dephosphorylase | Dihydroneopterin monophosphate + H2O → Dihydroneopterin + phosphate | cytosol | 3.6.1.- | - | -
5-Formethyltetrahydrofolate Cyclo-Ligase | 5-formyltetrahydrofolate(2-) + ATP → ADP + 5,10-Methenyltetrahydrofolate + phosphate | cytosol | 6.3.3.2 | WW1_RS11170 | -
Methylenetetrahydrofolate Dehydrogenase (NADP) | 5,10-Methylenetetrahydrofolate + NADP+ ⇌ 5,10-Methenyltetrahydrofolate + NADPH | cytosol | 1.5.1.5 | WW1_RS08760 and WW1_RS08760 | -
methylenetetrahydrofolate reductase NADPH2 | 5-Methyltetrahydrofolate + NADP+ ⇌ 2 H+ + 5,10-Methylenetetrahydrofolate + NADPH | cytosol | 1.5.1.20 | WW1_RS05535 | -
GTP 7, 8-8, 9-Dihydrolase | GTP + H2O → Formamidopyrimidine nucleoside triphosphate | cytosol | 3.5.4.16 | WW1_RS06540 | -
Formamidopyrimidine Nucleoside Triphosphate 7, 8-8, 9-Dihydrolase | Formamidopyrimidine nucleoside triphosphate + H2O → 2,5-Diaminopyrimidine nucleoside triphosphate + Formate + H+ | cytosol | 3.5.4.16 | WW1_RS06540 | -
GTP 7, 8-8, 9-Dihydrolase | 2,5-Diaminopyrimidine nucleoside triphosphate → 2,5-Diamino-6-(5-triphosphoryl-3,4-trihydroxy-2-oxopentyl)- amino-4-oxopyrimidine | cytosol | 3.5.4.16 | WW1_RS06540 | -
2-Amino-4-Hydroxy-6- (Erythro-1, 2, 3-Trihydroxypropyl) Dihydropteridine Triphosphate 7, 8-8, 9-Dihydrolase | 7,8-dihydroneopterin 3-triphosphate(4-) + H2O → 2,5-Diamino-6-(5-triphosphoryl-3,4-trihydroxy-2-oxopentyl)- amino-4-oxopyrimidine | cytosol | 3.5.4.16 | WW1_RS06540 | -

Subsystem: Folate metabolism